Metabolic pathways - Pseudomonas cucumis (part 6 of 10)
KEGG pathway pcuc01100
Organism: Pseudomonas cucumis (Prokaryotes > Bacteria > other Gammaproteobacteria > Pseudomonas)
Derived from the reference map by orthology, which does not show that the pathway is active here.
Only part of this genome's gene assignments is listed here.

[GABA biosynthesis, eukaryotes, putrescine => GABA (module M00135, partly present)]
1) Putrescine <=> N-Acetylputrescine. Reaction R01156.
2) N-Acetylputrescine <=> N4-Acetylaminobutanal. N-Acetylputrescine + H2O + Oxygen <=> N4-Acetylaminobutanal + Ammonia + Hydrogen peroxide (R04025, EC 1.4.3.4). Catalysed by monoamine oxidase: PSH97_26160.
3) N4-Acetylaminobutanal <=> 4-Acetamidobutanoate. N4-Acetylaminobutanal + NAD+ + H2O <=> 4-Acetamidobutanoate + NADH + H+ (R05050, EC 1.2.1.3). Catalysed by aldehyde dehydrogenase (NAD+): PSH97_10525, PSH97_15645.
4) 4-Acetamidobutanoate <=> 4-Aminobutanoate. Reaction R01987.

[Acylglycerol degradation (module M00098, partly present)]
1) Triacylglycerol <=> 1,2-Diacyl-sn-glycerol. Triacylglycerol + H2O <=> 1,2-Diacyl-sn-glycerol + Fatty acid (R02250, EC 3.1.1.3). Catalysed by triacylglycerol lipase: PSH97_02715, PSH97_16220, PSH97_20570.
2) 1,2-Diacyl-sn-glycerol <=> 1-Acylglycerol. 1,2-Diacyl-sn-glycerol + H2O <=> 1-Acylglycerol + Fatty acid (R02687, EC 3.1.1.3). Catalysed by triacylglycerol lipase: PSH97_02715, PSH97_16220, PSH97_20570.
3) 1-Acylglycerol <=> Glycerol. Reaction R01351.

[Galactose degradation, Leloir pathway, galactose => alpha-D-glucose-1P (module M00632, partly present)]
1) D-Galactose <=> alpha-D-Galactose (R10619, EC 5.1.3.3). Catalysed by aldose 1-epimerase: PSH97_12385, PSH97_19025.
2) alpha-D-Galactose <=> alpha-D-Galactose 1-phosphate. Reaction R01092.
3) alpha-D-Galactose 1-phosphate + UDP-glucose <=> UDP-alpha-D-galactose + D-Glucose 1-phosphate. Reaction R00955.
4) UDP-alpha-D-galactose <=> UDP-glucose. UDP-glucose <=> UDP-alpha-D-galactose (R00291, EC 5.1.3.2). Catalysed by UDP-glucose 4-epimerase: PSH97_11655, galE (PSH97_15725), PSH97_24860.

[Glycogen degradation, glycogen => glucose-6P (module M00855, partly present)]
1) Starch <=> D-Glucose 1-phosphate. Starch + Orthophosphate <=> Amylose + D-Glucose 1-phosphate (R02111, EC 2.4.1.1). Catalysed by glycogen phosphorylase: PSH97_01625; 4-alpha-glucanotransferase: malQ (PSH97_13265).
2) D-Glucose 1-phosphate <=> D-Glucose 6-phosphate (R08639, EC 5.4.2.2). Catalysed by phosphoglucomutase: pgm.

[GDP-DDmanHep biosynthesis, sedoheptulose-7P => GDP-DDmanHep (module M01028, partly present)]
1) Sedoheptulose 7-phosphate <=> D-glycero-alpha-D-manno-Heptose 7-phosphate (R09769, EC 5.3.1.28). Catalysed by D-sedoheptulose 7-phosphate isomerase: PSH97_22900.
2) D-glycero-alpha-D-manno-Heptose 7-phosphate <=> D-glycero-alpha-D-manno-Heptose 1,7-bisphosphate. Reaction R09770.
3) D-glycero-alpha-D-manno-Heptose 1,7-bisphosphate <=> D-glycero-alpha-D-manno-Heptose 1-phosphate. D-glycero-alpha-D-manno-Heptose 1,7-bisphosphate + H2O <=> D-glycero-alpha-D-manno-Heptose 1-phosphate + Orthophosphate (R09771, EC 3.1.3.83). Catalysed by D-glycero-D-manno-heptose 1,7-bisphosphate phosphatase: gmhB.
4) D-glycero-alpha-D-manno-Heptose 1-phosphate <=> GDP-D-glycero-alpha-D-manno-heptose. Reaction R09772.

[Dimethylsulfoniopropionate (DMSP) degradation, demethylation pathway, DMSP => methanethiol (module M00990, partly present)]
1) S,S-Dimethyl-beta-propiothetin <=> 3-(Methylthio)propanoate. Reaction R10333.
2) 3-(Methylthio)propanoate <=> 3-(Methylthio)propanoyl-CoA. ATP + 3-(Methylthio)propanoate + CoA <=> AMP + Diphosphate + 3-(Methylthio)propanoyl-CoA (R10820, EC 6.2.1.44). Catalysed by 3-(methylthio)propionyl---CoA ligase: PSH97_14145.
3) 3-(Methylthio)propanoyl-CoA <=> 3-(Methylthio)acryloyl-CoA. 3-(Methylthio)propanoyl-CoA + Acceptor <=> 3-(Methylthio)acryloyl-CoA + Reduced acceptor (R11130, EC 1.3.99.41). Catalysed by 3-(methylsulfanyl)propanoyl-CoA dehydrogenase: PSH97_14130, PSH97_15280, PSH97_25600, PSH97_25605, PSH97_25615.
4) 3-(Methylthio)acryloyl-CoA <=> Methanethiol + Acetaldehyde. Reaction R10936.

[Further reactions]
- (25R)-3alpha,7alpha,12alpha-Trihydroxy-5beta-cholestan-26-oyl-CoA <=> (25S)-3alpha,7alpha,12alpha-Trihydroxy-5beta-cholestan-26-oyl-CoA (R08734, EC 5.1.99.4). Catalysed by alpha-methylacyl-CoA racemase: PSH97_07395.
- (25R)-3alpha,7alpha-Dihydroxy-5beta-cholestanoyl-CoA <=> (25S)-3alpha,7alpha-Dihydroxy-5beta-cholestanoyl-CoA (R08739, EC 5.1.99.4). Catalysed by alpha-methylacyl-CoA racemase: PSH97_07395.
- 3-Oxopropanoate <=> 3-Hydroxypropanoate. 3-Hydroxypropanoate + NADP+ <=> 3-Oxopropanoate + NADPH + H+ (R09289, EC 1.1.1.-). Catalysed by 3-hydroxy acid dehydrogenase / malonic semialdehyde reductase: PSH97_02650.
- 3-Hydroxypropionyl-CoA <=> Propenoyl-CoA. 3-Hydroxypropionyl-CoA <=> Propenoyl-CoA + H2O (R03045, EC 4.2.1.17). Catalysed by enoyl-CoA hydratase: PSH97_14430; 3-hydroxyacyl-CoA dehydrogenase / enoyl-CoA hydratase / 3-hydroxybutyryl-CoA epimerase: PSH97_09025; 3-hydroxyacyl-CoA dehydrogenase / enoyl-CoA hydratase / 3-hydroxybutyryl-CoA epimerase / enoyl-CoA isomerase: fadB.
- (S)-Methylmalonyl-CoA <=> (R)-Methylmalonyl-CoA. (R)-Methylmalonyl-CoA <=> (S)-Methylmalonyl-CoA (R02765, EC 5.1.99.1). Catalysed by methylmalonyl-CoA/ethylmalonyl-CoA epimerase: PSH97_18010.
- 2-Hydroxymuconate <=> gamma-Oxalocrotonate (R03966, EC 5.3.2.6). Catalysed by 4-oxalocrotonate tautomerase: PSH97_01380.
- 2-Hydroxy-5-methyl-cis,cis-muconate <=> 2-Oxo-5-methyl-cis-muconate (R05389, EC 5.3.2.6). Catalysed by 4-oxalocrotonate tautomerase: PSH97_01380.
- 3-Oxo-OPC8-CoA <=> OPC6-CoA. OPC6-CoA + Acetyl-CoA <=> CoA + 3-Oxo-OPC8-CoA (R07891, EC 2.3.1.16). Catalysed by acetyl-CoA acyltransferase: fadA, PSH97_20320.
- 3-Oxo-OPC6-CoA <=> OPC4-CoA. OPC4-CoA + Acetyl-CoA <=> CoA + 3-Oxo-OPC6-CoA (R07895, EC 2.3.1.16). Catalysed by acetyl-CoA acyltransferase: fadA, PSH97_20320.
- 3-Oxo-OPC4-CoA <=> (+)-7-Isojasmonic acid CoA. (+)-7-Isojasmonic acid CoA + Acetyl-CoA <=> CoA + 3-Oxo-OPC4-CoA (R07899, EC 2.3.1.16). Catalysed by acetyl-CoA acyltransferase: fadA, PSH97_20320.
- (R)-3-Hydroxybutanoyl-CoA <=> Crotonoyl-CoA. (R)-3-Hydroxybutanoyl-CoA <=> Crotonoyl-CoA + H2O (R03027, EC 4.2.1.55). Catalysed by 3-hydroxybutyryl-CoA dehydratase: PSH97_21220.
- (2S)-Ethylmalonyl-CoA <=> (2R)-Ethylmalonyl-CoA (R09979, EC 5.1.99.1). Catalysed by methylmalonyl-CoA/ethylmalonyl-CoA epimerase: PSH97_18010.
- 2-Oxoglutarate <=> L-Glutamate. L-Glutamate + NADP+ + H2O <=> 2-Oxoglutarate + Ammonia + NADPH + H+ (R00248, EC 1.4.1.13). Catalysed by glutamate synthase (NADPH) large chain: gltB (PSH97_01935); glutamate synthase (NADPH) small chain: PSH97_01940.
- D-Erythrose 4-phosphate + Glycerone phosphate <=> Sedoheptulose 1,7-bisphosphate. Sedoheptulose 1,7-bisphosphate <=> Glycerone phosphate + D-Erythrose 4-phosphate (R01829, EC 4.1.2.13). Catalysed by fructose-bisphosphate aldolase, class II: fba.
- trans-Anhydromevalonate 5-phosphate <=> Isopentenyl phosphate. trans-Anhydromevalonate 5-phosphate <=> Isopentenyl phosphate + CO2 (R12895, EC 4.1.1.126). Catalysed by flavin prenyltransferase: ubiX.
- Phosphoenolpyruvate <=> Pyruvate. ATP + Pyruvate <=> ADP + Phosphoenolpyruvate (R00200, EC 2.7.1.40). Catalysed by pyruvate kinase: pyk (PSH97_08210), pyk (PSH97_21855).
- 1,4-Dihydroxy-2-naphthoyl-CoA <=> 1,4-Dihydroxy-2-naphthoate. 1,4-Dihydroxy-2-naphthoyl-CoA + H2O <=> 1,4-Dihydroxy-2-naphthoate + CoA (R07262, EC 3.1.2.28). Catalysed by 1,4-dihydroxy-2-naphthoyl-CoA hydrolase: PSH97_07550.
- 2-Phosphoglycolate <=> Glycolate. 2-Phosphoglycolate + H2O <=> Glycolate + Orthophosphate (R01334, EC 3.1.3.18). Catalysed by phosphoglycolate phosphatase: PSH97_00455, PSH97_11755, PSH97_20670, PSH97_25360.
- Glycolate + Oxygen <=> Glyoxylate + Hydrogen peroxide (R00475, EC 1.1.3.15). Catalysed by glycolate dehydrogenase FAD-linked subunit: glcD (PSH97_11150); glycolate dehydrogenase FAD-binding subunit: glcE (PSH97_11145); glycolate dehydrogenase iron-sulfur subunit: glcF (PSH97_11140).
- Hydroxypyruvate <=> D-Glycerate. D-Glycerate + NADP+ <=> Hydroxypyruvate + NADPH + H+ (R01392, EC 1.1.1.79, 1.1.1.81). Catalysed by glyoxylate/hydroxypyruvate/2-ketogluconate reductase: PSH97_04530; glyoxylate/hydroxypyruvate reductase: PSH97_15555.
- Uridine <=> alpha-D-Ribose 1-phosphate. Uridine + Orthophosphate <=> Uracil + alpha-D-Ribose 1-phosphate (R01876, EC 2.4.2.2). Catalysed by purine/pyrimidine-nucleoside phosphorylase: PSH97_19640.
- Demethylmenaquinol <=> Menaquinol. Demethylmenaquinol + S-Adenosyl-L-methionine <=> Menaquinol + S-Adenosyl-L-homocysteine (R09736, EC 2.1.1.163). Catalysed by demethylmenaquinone methyltransferase / 2-methoxy-6-polyprenyl-1,4-benzoquinol methylase: ubiE.
- D-Xylulose <=> D-Xylulose 5-phosphate. ATP + D-Xylulose <=> ADP + D-Xylulose 5-phosphate (R01639, EC 2.7.1.17). Catalysed by xylulokinase: xylB (PSH97_13735).
- trans-Cinnamate <=> cis-3-(3-Carboxyethenyl)-3,5-cyclohexadiene-1,2-diol. trans-Cinnamate + Oxygen + NADH + H+ <=> cis-3-(3-Carboxyethenyl)-3,5-cyclohexadiene-1,2-diol + NAD+ (R06783, EC 1.14.12.19). Catalysed by 3-phenylpropionate/trans-cinnamate dioxygenase ferredoxin reductase component: PSH97_11935.
- trans-3-Hydroxycinnamate <=> trans-2,3-Dihydroxycinnamate. trans-3-Hydroxycinnamate + Oxygen + NADH + H+ <=> trans-2,3-Dihydroxycinnamate + H2O + NAD+ (R06787, EC 1.14.13.127). Catalysed by 3-(3-hydroxy-phenyl)propionate hydroxylase: PSH97_10535.
- p-Tolualdehyde <=> Toluate. p-Tolualdehyde + NADP+ + H2O <=> Toluate + NADPH + H+ (R05289, EC 1.2.1.28). Catalysed by benzaldehyde dehydrogenase (NAD): PSH97_15445.
- 2-Methylbenzaldehyde <=> o-Toluate. 2-Methylbenzaldehyde + NADP+ + H2O <=> o-Toluate + NADPH + H+ (R05663, EC 1.2.1.28). Catalysed by benzaldehyde dehydrogenase (NAD): PSH97_15445.
- 3-Methylbenzaldehyde <=> m-Methylbenzoate. 3-Methylbenzaldehyde + NADP+ + H2O <=> m-Methylbenzoate + NADPH + H+ (R05664, EC 1.2.1.28). Catalysed by benzaldehyde dehydrogenase (NAD): PSH97_15445.
- 5-Carboxy-2-pentenoyl-CoA <=> (3S)-3-Hydroxyadipyl-CoA. 5-Carboxy-2-pentenoyl-CoA + H2O <=> (3S)-3-Hydroxyadipyl-CoA (R06942, EC 4.2.1.17). Catalysed by enoyl-CoA hydratase: PSH97_14430; 3-hydroxyacyl-CoA dehydrogenase / enoyl-CoA hydratase / 3-hydroxybutyryl-CoA epimerase: PSH97_09025; 3-hydroxyacyl-CoA dehydrogenase / enoyl-CoA hydratase / 3-hydroxybutyryl-CoA epimerase / enoyl-CoA isomerase: fadB.
- (3S)-3-Hydroxyadipyl-CoA <=> 3-Oxoadipyl-CoA. (3S)-3-Hydroxyadipyl-CoA + NAD+ <=> 3-Oxoadipyl-CoA + NADH + H+ (R06941, EC 1.1.1.157, 1.1.1.35). Catalysed by 3-hydroxybutyryl-CoA dehydrogenase: PSH97_15960; 3-hydroxyacyl-CoA dehydrogenase / enoyl-CoA hydratase / 3-hydroxybutyryl-CoA epimerase: PSH97_09025; 3-hydroxyacyl-CoA dehydrogenase / enoyl-CoA hydratase / 3-hydroxybutyryl-CoA epimerase / enoyl-CoA isomerase: fadB.
- 3-Oxoadipyl-CoA <=> Succinyl-CoA. Succinyl-CoA + Acetyl-CoA <=> CoA + 3-Oxoadipyl-CoA (R00829, EC 2.3.1.16). Catalysed by acetyl-CoA acyltransferase: fadA, PSH97_20320.
- Coproporphyrin III <=> Fe-coproporphyrin III. Fe-coproporphyrin III + 2 H+ <=> Coproporphyrin III + Fe2+ (R11329, EC 4.99.1.9). Catalysed by protoporphyrin/coproporphyrin ferrochelatase: hemH.
- Oxaloacetate <=> L-Aspartate. L-Aspartate + 2-Oxoglutarate <=> Oxaloacetate + L-Glutamate (R00355, EC 2.6.1.1). Catalysed by aspartate aminotransferase: PSH97_07750.
- Pyruvate <=> L-Alanine. L-Alanine + 2-Oxoglutarate <=> Pyruvate + L-Glutamate (R00258, EC 2.6.1.2). Catalysed by alanine-synthesizing transaminase: PSH97_19810.
- N-Acetyl-L-citrulline <=> L-Citrulline. N-Acetyl-L-citrulline + H2O <=> Acetate + L-Citrulline (R09107, EC 3.5.1.16). Catalysed by acetylornithine deacetylase: argE.
- Indoleglycerol phosphate <=> Indole. Indoleglycerol phosphate <=> Indole + D-Glyceraldehyde 3-phosphate (R02340, EC 4.2.1.20). Catalysed by tryptophan synthase alpha chain: trpA; tryptophan synthase beta chain: trpB.
- Acetyl phosphate <=> Acetyl-CoA. Acetyl-CoA + Orthophosphate <=> CoA + Acetyl phosphate (R00230, EC 2.3.1.8). Catalysed by phosphate acetyltransferase: pta (PSH97_04295).
- Acetate <=> Acetyl-CoA. ATP + Acetate + CoA <=> AMP + Diphosphate + Acetyl-CoA (R00235, EC 6.2.1.1). Catalysed by acetyl-CoA synthetase: acs (PSH97_07095), PSH97_14450, acsA (PSH97_17780), acs (PSH97_23730).
- 5,10-Methylenetetrahydrofolate <=> 5-Methyltetrahydrofolate. 5-Methyltetrahydrofolate + NAD+ <=> 5,10-Methylenetetrahydrofolate + NADH + H+ (R07168, EC 1.5.1.54). Catalysed by methylenetetrahydrofolate reductase (NADH): metF (PSH97_26130).
- 2-Dehydro-3-deoxy-D-gluconate <=> 2-Dehydro-3-deoxy-6-phospho-D-gluconate. ATP + 2-Dehydro-3-deoxy-D-gluconate <=> ADP + 2-Dehydro-3-deoxy-6-phospho-D-gluconate (R01541, EC 2.7.1.45). Catalysed by 2-dehydro-3-deoxygluconokinase: PSH97_16290.
- D-Glyceraldehyde 3-phosphate <=> 3-Phospho-D-glycerate. D-Glyceraldehyde 3-phosphate + NADP+ + H2O <=> 3-Phospho-D-glycerate + NADPH + H+ (R01058, EC 1.2.1.9). Catalysed by glyceraldehyde-3-phosphate dehydrogenase (NADP+): PSH97_16505.
- 5-Aminopentanal <=> 5-Aminopentanoate. 5-Aminopentanal + NAD+ + H2O <=> 5-Aminopentanoate + NADH + H+ (R12215, EC 1.2.1.19). Catalysed by aminobutyraldehyde dehydrogenase: PSH97_05035.
- Thiamin monophosphate <=> Thiamine. Thiamin monophosphate + H2O <=> Thiamine + Orthophosphate (R02135, EC 3.1.3.100). Catalysed by ribosome biogenesis GTPase / thiamine phosphate phosphatase: rsgA (PSH97_02420).
- UDP-N-acetyl-alpha-D-glucosamine <=> UDP-2-acetamido-2,6-dideoxy-beta-L-arabino-hexos-4-ulose. UDP-N-acetyl-alpha-D-glucosamine <=> UDP-2-acetamido-2,6-dideoxy-beta-L-arabino-hexos-4-ulose + H2O (R09697, EC 4.2.1.115). Catalysed by UDP-N-acetylglucosamine 4,6-dehydratase: pseB (PSH97_07850).
- 2-trans,6-trans-Farnesal <=> Farnesoic acid. 2-trans,6-trans-Farnesal + NAD+ + H2O <=> Farnesoic acid + NADH + H+ (R08146, EC 1.2.1.3). Catalysed by aldehyde dehydrogenase (NAD+): PSH97_10525, PSH97_15645.
- L-Threonine <=> 2-Oxobutanoate. L-Threonine <=> 2-Oxobutanoate + Ammonia (R00996, EC 4.3.1.19). Catalysed by threonine dehydratase: PSH97_11970, ilvA; L-serine/L-threonine ammonia-lyase: PSH97_17395.
- 7,8-Dihydroneopterin 3'-triphosphate <=> 6-Pyruvoyltetrahydropterin. 7,8-Dihydroneopterin 3'-triphosphate <=> 6-Pyruvoyltetrahydropterin + Triphosphate (R04286, EC 4.2.3.12). Catalysed by 6-pyruvoyltetrahydropterin/6-carboxytetrahydropterin synthase: queD.
- Ammonia <=> L-Glutamine. ATP + L-Glutamate + Ammonia <=> ADP + Orthophosphate + L-Glutamine (R00253, EC 6.3.1.2). Catalysed by glutamine synthetase: glnA (PSH97_01605), PSH97_06665, PSH97_07265, PSH97_11195, PSH97_11725, PSH97_14300, PSH97_17435, PSH97_26755, PSH97_26765.
- Pseudaminic acid <=> CMP-pseudaminic acid. Pseudaminic acid + CTP <=> CMP-pseudaminic acid + Diphosphate (R09843, EC 2.7.7.81). Catalysed by pseudaminic acid cytidylyltransferase: pseF (PSH97_07860).
- L-Aspartate 4-semialdehyde <=> L-2,4-Diaminobutanoate. L-Glutamate + L-Aspartate 4-semialdehyde <=> 2-Oxoglutarate + L-2,4-Diaminobutanoate (R06977, EC 2.6.1.76). Catalysed by diaminobutyrate-2-oxoglutarate transaminase: PSH97_19540.
- Propanoyl-CoA <=> Propenoyl-CoA. Electron-transferring flavoprotein + Propanoyl-CoA <=> Reduced electron-transferring flavoprotein + Propenoyl-CoA (R04432, EC 1.3.8.1). Catalysed by butyryl-CoA dehydrogenase: PSH97_14435.
- 3-Oxopropanoate <=> Acetyl-CoA. 3-Oxopropanoate + CoA + NAD+ <=> Acetyl-CoA + CO2 + NADH + H+ (R00705, EC 1.2.1.18, 1.2.1.27). Catalysed by malonate-semialdehyde dehydrogenase (acetylating) / methylmalonate-semialdehyde dehydrogenase: PSH97_03285, PSH97_03350, PSH97_17300.
- 3-Oxopropanoate <=> Acetyl-CoA. 3-Oxopropanoate + CoA + NADP+ <=> Acetyl-CoA + CO2 + NADPH + H+ (R00706, EC 1.2.1.18). Catalysed by malonate-semialdehyde dehydrogenase (acetylating) / methylmalonate-semialdehyde dehydrogenase: PSH97_03285, PSH97_03350, PSH97_17300.
- Reduced FMN <=> FMN. Reduced FMN + NAD+ <=> FMN + NADH + H+ (R05705, EC 1.5.1.36). Catalysed by 4-hydroxyphenylacetate 3-hydroxylase, reductase component: PSH97_16155.
- Acetoacetate <=> (R)-3-Hydroxybutanoate. (R)-3-Hydroxybutanoate + NAD+ <=> Acetoacetate + NADH + H+ (R01361, EC 1.1.1.30). Catalysed by 3-hydroxybutyrate dehydrogenase: hbdH (PSH97_16260).
- 1-Dephospho-KDO2-lipid A <=> 1-PEtN-KDO2-lipid A. Phosphatidylethanolamine + 1-Dephospho-KDO2-lipid A <=> Diacylglycerol + 1-PEtN-KDO2-lipid A (R12202, EC 2.7.8.43). Catalysed by lipid A ethanolaminephosphotransferase: PSH97_06670.
- 3-Aminopropanal <=> beta-Alanine. 3-Aminopropanal + NAD+ + H2O <=> beta-Alanine + NADH + H+ (R00904, EC 1.2.1.3). Catalysed by aldehyde dehydrogenase (NAD+): PSH97_10525, PSH97_15645.
- 8-Amino-7-(carboxyamino)nonanoate <=> Dethiobiotin. 8-Amino-7-(carboxyamino)nonanoate + ATP <=> Dethiobiotin + ADP + Orthophosphate (R12934, EC 6.3.3.3). Catalysed by dethiobiotin synthetase: bioD.
- S-Adenosyl-L-homocysteine <=> L-Homocysteine. S-Adenosyl-L-homocysteine + H2O <=> Adenosine + L-Homocysteine (R00192, EC 3.13.2.1). Catalysed by adenosylhomocysteinase: ahcY (PSH97_26125).
- 1D-myo-Inositol 3-phosphate <=> myo-Inositol. 1D-myo-Inositol 3-phosphate + H2O <=> myo-Inositol + Orthophosphate (R01187, EC 3.1.3.25). Catalysed by myo-inositol-1(or 4)-monophosphatase: suhB (PSH97_22675).
- gamma-L-Glutamylputrescine <=> gamma-Glutamyl-gamma-aminobutyraldehyde. gamma-L-Glutamylputrescine + H2O + Oxygen <=> gamma-Glutamyl-gamma-aminobutyraldehyde + Ammonia + Hydrogen peroxide (R07415, EC 1.4.3.-). Catalysed by gamma-glutamylputrescine oxidase: PSH97_16080, PSH97_27370.
- L-Tyrosine <=> 3,4-Dihydroxy-L-phenylalanine. L-Tyrosine + Oxygen <=> 3,4-Dihydroxy-L-phenylalanine + H2O (R00731, EC 1.14.18.1). Catalysed by tyrosinase: PSH97_17540, PSH97_21785.
- (S)-Malate <=> Pyruvate + CO2. (S)-Malate + NADP+ <=> Pyruvate + CO2 + NADPH + H+ (R00216, EC 1.1.1.40). Catalysed by malate dehydrogenase (oxaloacetate-decarboxylating)(NADP+): PSH97_01885.
- sn-Glycerol 3-phosphate <=> 1-Acyl-sn-glycerol 3-phosphate. sn-Glycerol 3-phosphate + Acyl-CoA <=> 1-Acyl-sn-glycerol 3-phosphate + CoA (R00851, EC 2.3.1.15). Catalysed by glycerol-3-phosphate O-acyltransferase: plsB (PSH97_05225).
- 1-Acyl-sn-glycerol 3-phosphate <=> Phosphatidate. Phosphatidate + CoA <=> 1-Acyl-sn-glycerol 3-phosphate + Acyl-CoA (R02241, EC 2.3.1.51). Catalysed by 1-acyl-sn-glycerol-3-phosphate acyltransferase: PSH97_00050, PSH97_09040.
- (S)-1-Pyrroline-5-carboxylate <=> L-Proline. L-Proline + NAD+ <=> (S)-1-Pyrroline-5-carboxylate + NADH + H+ (R01248, EC 1.5.1.2). Catalysed by pyrroline-5-carboxylate reductase: proC.
- N6-Hydroxy-L-lysine <=> N6-Acetyl-N6-hydroxy-L-lysine. Acetyl-CoA + N6-Hydroxy-L-lysine <=> CoA + N6-Acetyl-N6-hydroxy-L-lysine (R03168, EC 2.3.1.102). Catalysed by acetyl CoA:N6-hydroxylysine acetyl transferase: PSH97_19590.
- Prephenate <=> 3-(4-Hydroxyphenyl)pyruvate. Prephenate + NAD+ <=> 3-(4-Hydroxyphenyl)pyruvate + CO2 + NADH + H+ (R01728, EC 1.3.1.12). Catalysed by cyclohexadieny/prephenate dehydrogenase / 3-phosphoshikimate 1-carboxyvinyltransferase: PSH97_20215.
- Benzaldehyde <=> Benzoate. Benzaldehyde + NAD+ + H2O <=> Benzoate + NADH + H+ (R01419, EC 1.2.1.28). Catalysed by benzaldehyde dehydrogenase (NAD): PSH97_15445.
- Siroheme <=> 12,18-Didecarboxysiroheme. Siroheme <=> 12,18-Didecarboxysiroheme + 2 CO2 (R12000, EC 4.1.1.111). Catalysed by siroheme decarboxylase: PSH97_16915, PSH97_16920, PSH97_16925, PSH97_16930.
- L-Ornithine <=> D-Ornithine (R00672, EC 5.1.1.10). Catalysed by amino-acid racemase: PSH97_13005.
- L-Arogenate <=> L-Phenylalanine. L-Arogenate <=> L-Phenylalanine + H2O + CO2 (R00691, EC 4.2.1.51, 4.2.1.91). Catalysed by cyclohexadienyl dehydratase: PSH97_09755; chorismate mutase / prephenate dehydratase: pheA.
- L-Ornithine <=> Putrescine. L-Ornithine <=> Putrescine + CO2 (R00670, EC 4.1.1.17). Catalysed by ornithine decarboxylase: PSH97_03820.
- Nitrate <=> Nitrite. Nitrate + Hydroquinone <=> Nitrite + Quinone + H2O (R09497, EC 1.7.5.1). Catalysed by nitrate reductase / nitrite oxidoreductase, alpha subunit: PSH97_16770; nitrate reductase / nitrite oxidoreductase, beta subunit: narH; nitrate reductase gamma subunit: narI.
- D-Arginine <=> 5-Guanidino-2-oxopentanoate. D-Arginine + Acceptor + H2O <=> 5-Guanidino-2-oxopentanoate + Ammonia + Reduced acceptor (R11018, EC 1.4.99.6). Catalysed by D-arginine dehydrogenase: PSH97_23070.
- UDP-N-acetyl-alpha-D-glucosamine <=> UDP-N-acetyl-D-mannosamine (R00420, EC 5.1.3.14). Catalysed by UDP-N-acetylglucosamine 2-epimerase (non-hydrolysing): wecB (PSH97_03510).
- Hexadecanoic acid <=> Palmitoyl-CoA. ATP + Hexadecanoic acid + CoA <=> AMP + Palmitoyl-CoA + Diphosphate (R01280, EC 6.2.1.3). Catalysed by long-chain-fatty-acid---CoA ligase: PSH97_07545, PSH97_13320, fadD1 (PSH97_21205), fadD2 (PSH97_21210).
- Ubiquinone + NADH + H+ => Ubiquinol + NAD+. Ubiquinone + NADH + H+ + 4 H+ <=> Ubiquinol + NAD+ + 4 H+ (R11945, EC 7.1.1.2). Catalysed by NADH-quinone oxidoreductase subunit A: PSH97_18390; NADH-quinone oxidoreductase subunit B: PSH97_18395; NADH-quinone oxidoreductase subunit E: nuoE (PSH97_18405); NADH-quinone oxidoreductase subunit F: nuoF (PSH97_18410); NADH-quinone oxidoreductase subunit G: nuoG (PSH97_18415); NADH-quinone oxidoreductase subunit H: nuoH (PSH97_18420); NADH-quinone oxidoreductase subunit I: nuoI (PSH97_18425); NADH-quinone oxidoreductase subunit J: nuoJ (PSH97_18430); NADH-quinone oxidoreductase subunit K: nuoK (PSH97_18435); NADH-quinone oxidoreductase subunit L: nuoL (PSH97_18440); NADH-quinone oxidoreductase subunit M: nuoM (PSH97_18445); NADH-quinone oxidoreductase subunit N: nuoN (PSH97_18450); NADH-quinone oxidoreductase subunit C/D: nuoC (PSH97_18400).
- D-Ribose 5-phosphate <=> 5-Phospho-alpha-D-ribose 1-diphosphate. ATP + D-Ribose 5-phosphate <=> AMP + 5-Phospho-alpha-D-ribose 1-diphosphate (R01049, EC 2.7.6.1). Catalysed by ribose-phosphate pyrophosphokinase: PSH97_14575, PSH97_23425.
- 2-Oxoadipate <=> Glutaryl-CoA. 2-Oxoadipate + CoA + NAD+ <=> Glutaryl-CoA + CO2 + NADH + H+ (R01933, EC 1.2.1.-). Catalysed by dihydrolipoyl dehydrogenase: lpdA; 2-oxoglutarate dehydrogenase E2 component (dihydrolipoamide succinyltransferase): odhB.
- 3-Dehydroshikimate <=> 3,4-Dihydroxybenzoate. 3-Dehydroshikimate <=> 3,4-Dihydroxybenzoate + H2O (R01627, EC 4.2.1.118). Catalysed by 3-dehydroshikimate dehydratase: PSH97_24250.
- Malonyl-[acyl-carrier protein] + Hexadecanoyl-[acp] <=> 3-Oxostearoyl-[acp]. Hexadecanoyl-[acp] + Malonyl-[acyl-carrier protein] <=> 3-Oxostearoyl-[acp] + Acyl-carrier protein + CO2 (R07762, EC 2.3.1.179, 2.3.1.41). Catalysed by 3-oxoacyl-[acyl-carrier-protein] synthase I: PSH97_01980, fabB; 3-oxoacyl-[acyl-carrier-protein] synthase II: PSH97_01965, fabF.
- 3-Oxostearoyl-[acp] <=> (3R)-3-Hydroxyoctadecanoyl-[acyl-carrier protein]. 3-Oxostearoyl-[acp] + NADPH + H+ <=> (3R)-3-Hydroxyoctadecanoyl-[acyl-carrier protein] + NADP+ (R07763, EC 1.1.1.100). Catalysed by 3-oxoacyl-[acyl-carrier protein] reductase: PSH97_01100, fabG, PSH97_03125, PSH97_09105, PSH97_16105, PSH97_22095.
- (3R)-3-Hydroxyoctadecanoyl-[acyl-carrier protein] <=> (2E)-Octadecenoyl-[acp]. (3R)-3-Hydroxyoctadecanoyl-[acyl-carrier protein] <=> (2E)-Octadecenoyl-[acp] + H2O (R07764, EC 2.3.1.-, 4.2.1.-). Catalysed by 3-hydroxyacyl-[acyl-carrier-protein] dehydratase: fabZ.
- (2E)-Octadecenoyl-[acp] <=> Octadecanoyl-[acyl-carrier protein]. (2E)-Octadecenoyl-[acp] + NADH + H+ <=> Octadecanoyl-[acyl-carrier protein] + NAD+ (R07765, EC 1.3.1.9). Catalysed by enoyl-[acyl-carrier protein] reductase I: fabI.
- Retinol <=> Retinal. Retinol + NAD+ <=> Retinal + NADH + H+ (R02124, EC 1.1.1.1). Catalysed by S-(hydroxymethyl)glutathione dehydrogenase / alcohol dehydrogenase: PSH97_05420; alcohol dehydrogenase, propanol-preferring: PSH97_17820.
- CoA <=> Acyl-carrier protein. CoA + Apo-[acyl-carrier protein] <=> Adenosine 3',5'-bisphosphate + Acyl-carrier protein (R01625, EC 2.7.8.7). Catalysed by enterobactin synthetase component D / holo-[acyl-carrier protein] synthase: PSH97_07340.
- Acyl-carrier protein <=> Pantetheine 4'-phosphate. Acyl-carrier protein + H2O <=> Pantetheine 4'-phosphate + Apo-[acyl-carrier protein] (R01623, EC 3.1.4.14). Catalysed by acyl carrier protein phosphodiesterase: PSH97_06220.
- Pantetheine 4'-phosphate <=> Dephospho-CoA. Dephospho-CoA + H2O <=> Pantetheine 4'-phosphate + AMP (R03036, EC 3.6.1.9). Catalysed by nucleoside triphosphate diphosphatase: mazG (PSH97_07490).
- Acetoacetyl-CoA <=> Acetoacetate. Succinyl-CoA + Acetoacetate <=> Succinate + Acetoacetyl-CoA (R00410, EC 2.8.3.5). Catalysed by 3-oxoacid CoA-transferase subunit A: PSH97_11265; 3-oxoacid CoA-transferase subunit B: PSH97_11260.
- Acetoacetyl-CoA <=> Acetoacetate. ATP + Acetoacetate + CoA <=> AMP + Diphosphate + Acetoacetyl-CoA (R01357, EC 6.2.1.16). Catalysed by acetoacetyl-CoA synthetase: PSH97_16265.
- Acetoacetyl-CoA <=> (S)-3-Hydroxybutanoyl-CoA. (S)-3-Hydroxybutanoyl-CoA + NADP+ <=> Acetoacetyl-CoA + NADPH + H+ (R01976, EC 1.1.1.157). Catalysed by 3-hydroxybutyryl-CoA dehydrogenase: PSH97_15960.
- (S)-3-Hydroxybutanoyl-CoA <=> (R)-3-Hydroxybutanoyl-CoA (R03276, EC 5.1.2.3). Catalysed by 3-hydroxyacyl-CoA dehydrogenase / enoyl-CoA hydratase / 3-hydroxybutyryl-CoA epimerase: PSH97_09025; 3-hydroxyacyl-CoA dehydrogenase / enoyl-CoA hydratase / 3-hydroxybutyryl-CoA epimerase / enoyl-CoA isomerase: fadB.
- (R)-3-Hydroxybutanoyl-CoA <=> Poly-beta-hydroxybutyrate. n (R)-3-Hydroxybutanoyl-CoA <=> Poly-beta-hydroxybutyrate + n CoA (R04254, EC 2.3.1.304). Catalysed by poly[(R)-3-hydroxyalkanoate] polymerase subunit PhaC: phaC (PSH97_01830), phaC (PSH97_01840).
- Crotonoyl-CoA <=> Butanoyl-CoA. Butanoyl-CoA + NAD+ <=> Crotonoyl-CoA + NADH + H+ (R01171, EC 1.3.1.44). Catalysed by enoyl-[acyl-carrier protein] reductase / trans-2-enoyl-CoA reductase (NAD+): PSH97_11515.
- 3-Oxopropanoate <=> beta-Alanine. L-Alanine + 3-Oxopropanoate <=> Pyruvate + beta-Alanine (R00907, EC 2.6.1.18). Catalysed by beta-alanine--pyruvate transaminase: PSH97_03280.
- 3-Oxopropanoate <=> beta-Alanine. beta-Alanine + 2-Oxoglutarate <=> 3-Oxopropanoate + L-Glutamate (R00908, EC 2.6.1.19). Catalysed by 4-aminobutyrate aminotransferase / (S)-3-amino-2-methylpropionate transaminase / 5-aminovalerate transaminase: gabT.
- Propanoyl-CoA <=> Propanoyl phosphate. Propanoyl-CoA + Orthophosphate <=> Propanoyl phosphate + CoA (R00921, EC 2.3.1.8). Catalysed by phosphate acetyltransferase: pta.
- Propanoyl-CoA <=> 2-Methylacetoacetyl-CoA. Propanoyl-CoA + Acetyl-CoA <=> CoA + 2-Methylacetoacetyl-CoA (R00927, EC 2.3.1.16). Catalysed by acetyl-CoA acyltransferase: fadA, PSH97_20320.
- Propanoyl-CoA <=> Enzyme N6-(S-propyldihydrolipoyl)lysine. Propanoyl-CoA + Enzyme N6-(dihydrolipoyl)lysine <=> CoA + Enzyme N6-(S-propyldihydrolipoyl)lysine (R10998, EC 2.3.1.168). Catalysed by 2-oxoisovalerate dehydrogenase E2 component (dihydrolipoyl transacylase): PSH97_04475, PSH97_12245.
- Fumarate <=> L-Aspartate. L-Aspartate <=> Fumarate + Ammonia (R00490, EC 4.3.1.1). Catalysed by aspartate ammonia-lyase: aspA (PSH97_27965).
- L-Glutamate <=> L-Glutamine. L-Glutamine + H2O <=> L-Glutamate + Ammonia (R00256, EC 3.5.1.2, 3.5.1.38, 6.3.5.5). Catalysed by glutaminase: glsB (PSH97_12010); carbamoyl-phosphate synthase large subunit: carB; carbamoyl-phosphate synthase small subunit: carA; glutamin-(asparagin-)ase: PSH97_10100.
- 2-Oxoglutaramate <=> 2-Oxoglutarate. 2-Oxoglutaramate + H2O <=> 2-Oxoglutarate + Ammonia (R00269, EC 3.5.1.3). Catalysed by omega-amidase: PSH97_22570.
- L-Glutamate <=> D-Glutamate (R00260, EC 5.1.1.3). Catalysed by glutamate racemase: murI (PSH97_23380).
- 2-Oxoglutarate <=> L-Glutamate. 2 L-Glutamate + NADP+ <=> L-Glutamine + 2-Oxoglutarate + NADPH + H+ (R00114, EC 1.4.1.13). Catalysed by glutamate synthase (NADPH) large chain: gltB; glutamate synthase (NADPH) small chain: PSH97_01940.
- L-Glutamate <=> (S)-1-Pyrroline-5-carboxylate. (S)-1-Pyrroline-5-carboxylate + NAD+ + 2 H2O <=> L-Glutamate + NADH + H+ (R00707, EC 1.2.1.88). Catalysed by RHH-type transcriptional regulator, proline utilization regulon repressor / proline dehydrogenase / delta 1-pyrroline-5-carboxylate dehydrogenase: putA.
- 2-Oxoglutarate <=> L-Glutamate. L-Glutamate + NAD+ + H2O <=> 2-Oxoglutarate + Ammonia + NADH + H+ (R00243, EC 1.4.1.2). Catalysed by glutamate dehydrogenase: PSH97_12940.
- Glyoxylate <=> 2-Hydroxy-3-oxopropanoate. 2 Glyoxylate <=> 2-Hydroxy-3-oxopropanoate + CO2 (R00013, EC 4.1.1.47). Catalysed by tartronate-semialdehyde synthase: gcl (PSH97_08230).
- Glyoxylate <=> Glycolate. Glycolate + NADP+ <=> Glyoxylate + NADPH + H+ (R00465, EC 1.1.1.79). Catalysed by glyoxylate/hydroxypyruvate/2-ketogluconate reductase: PSH97_04530; glyoxylate/hydroxypyruvate reductase: PSH97_15555.
- (4R)-4-Hydroxy-2-oxoglutarate <=> L-erythro-4-Hydroxyglutamate. L-erythro-4-Hydroxyglutamate + 2-Oxoglutarate <=> (4R)-4-Hydroxy-2-oxoglutarate + L-Glutamate (R05052, EC 2.6.1.1). Catalysed by aspartate aminotransferase: PSH97_07750.
- L-erythro-4-Hydroxyglutamate <=> L-1-Pyrroline-3-hydroxy-5-carboxylate. L-1-Pyrroline-3-hydroxy-5-carboxylate + NAD+ + 2 H2O <=> L-erythro-4-Hydroxyglutamate + NADH + H+ (R04444, EC 1.2.1.88). Catalysed by RHH-type transcriptional regulator, proline utilization regulon repressor / proline dehydrogenase / delta 1-pyrroline-5-carboxylate dehydrogenase: putA.
- L-erythro-4-Hydroxyglutamate <=> L-1-Pyrroline-3-hydroxy-5-carboxylate. L-1-Pyrroline-3-hydroxy-5-carboxylate + NADP+ + 2 H2O <=> L-erythro-4-Hydroxyglutamate + NADPH + H+ (R04445, EC 1.2.1.88). Catalysed by RHH-type transcriptional regulator, proline utilization regulon repressor / proline dehydrogenase / delta 1-pyrroline-5-carboxylate dehydrogenase: putA.
- L-erythro-4-Hydroxyglutamate <=> L-4-Hydroxyglutamate semialdehyde. L-erythro-4-Hydroxyglutamate + NADH + H+ <=> L-4-Hydroxyglutamate semialdehyde + NAD+ + H2O (R05051, EC 1.2.1.88). Catalysed by RHH-type transcriptional regulator, proline utilization regulon repressor / proline dehydrogenase / delta 1-pyrroline-5-carboxylate dehydrogenase: putA.
- Glyoxylate <=> Glycolate. Glycolate + Acceptor <=> Glyoxylate + Reduced acceptor (R00476, EC 1.1.99.14). Catalysed by glycolate dehydrogenase FAD-linked subunit: glcD; glycolate dehydrogenase FAD-binding subunit: glcE; glycolate dehydrogenase iron-sulfur subunit: glcF.
- Pyridoxine <=> Pyridoxine phosphate. ATP + Pyridoxine <=> ADP + Pyridoxine phosphate (R01909, EC 2.7.1.35). Catalysed by pyridoxine kinase: pdxY (PSH97_28090).
- Hydroxypyruvate <=> 2-Hydroxy-3-oxopropanoate (R01394, EC 5.3.1.22). Catalysed by hydroxypyruvate isomerase: hyi (PSH97_08225), PSH97_11905.
- Glycine <=> L-Threonine. L-Threonine <=> Glycine + Acetaldehyde (R00751, EC 4.1.2.48). Catalysed by threonine aldolase: ltaE (PSH97_07180), PSH97_25805.
- Glycine <=> Hydrogen cyanide. Glycine + 2 Acceptor <=> Hydrogen cyanide + CO2 + 2 Reduced acceptor (R05704, EC 1.4.99.5). Catalysed by hydrogen cyanide synthase HcnA: PSH97_17340; hydrogen cyanide synthase HcnB: hcnB (PSH97_17335); hydrogen cyanide synthase HcnC: hcnC (PSH97_17330).
- Ammonia <=> Hydroxylamine. Ammonia + NAD+ + H2O <=> Hydroxylamine + NADH + H+ (R00143, EC 1.7.99.1). Catalysed by nitrite reductase (NO-forming) / hydroxylamine reductase: nirS.
- Ammonia <=> Carbamoyl phosphate. ATP + Ammonia + HCO3- <=> ADP + Carbamoyl phosphate + H2O (R00150, EC 2.7.2.2). Catalysed by carbamate kinase: arcC (PSH97_21370).
- alpha-Aminopropiononitrile <=> Alanine. alpha-Aminopropiononitrile + 2 H2O <=> Alanine + Ammonia (R03542, EC 3.5.5.1). Catalysed by nitrilase: PSH97_13435.
- gamma-Amino-gamma-cyanobutanoate <=> Glutamate. gamma-Amino-gamma-cyanobutanoate + 2 H2O <=> Glutamate + Ammonia (R01887, EC 3.5.5.1). Catalysed by nitrilase: PSH97_13435.
